Chloroalkane and chloroalkene degradation in Bacillus subtilis subsp. subtilis str. RO-NN-1
Subsystem of Path2Models BMID000000141547, a genome-scale metabolic model of Bacillus subtilis subsp. subtilis str. RO-NN-1. It holds 4 reactions and 3 genes.
The model assigns no subsystems; reactions are grouped by the KEGG pathway of their KEGG reaction, so a group may be only a fragment of its pathway. Arrows are two-way because the pipeline did not curate directions.

reaction | equation | compartment | EC | gene rule | PMID
MNXR9912_i: Chloroacetic acid halidohydrolase | H(+) + glycolate + Cl(-) <=> chloroacetate + H2O | intracellular | 3.8.1.10, 3.8.1.2, 3.8.1.3, 3.8.1.9 | I33_0826 | -
MNXR15972_i: trans-3-Chloro-2-propene-1-ol:NAD+ oxidoreductase | H(+) + NADH(2-) + trans-3-Chloroallyl aldehyde <=> 3-chloroprop-2-en-1-ol + NAD(+) | intracellular | 1.1.1.1 | I33_2738 | -
MNXR15973_i: cis-3-chloro-2-propene-1-ol:NAD+ oxidoreductase | H(+) + NADH(2-) + cis-3-Chloroallyl aldehyde <=> cis-3-chloroprop-2-en-1-ol + NAD(+) | intracellular | 1.1.1.1 | I33_2738 | -
MNXR651_i: Formaldehyde:NAD+ oxidoreductase | H2O + formaldehyde + NAD(+) <=> 2 H(+) + NADH(2-) + formate | intracellular | 1.2.1.22, 1.2.1.24, 1.2.1.3, 1.2.1.32, 1.2.1.46, 1.5.1.12 | I33_4194 | -

Genes: I33_2738, I33_4194, I33_0826